1244529.3 (emmamglass/PATHGENN): Propanoate metabolism
Organism: Campylobacter fetus subsp. testudinum Sp3
5 reactions and 6 genes.
The model file names no subsystems; reactions are grouped by the subsystem or pathway that their identifiers have in BiGG, VMH, KEGG or MetaCyc, so a group may be only a fragment of its pathway.
Identifiers like camp:CFT03427_0977 are KEGG genes, often of other species, which seem to stand in for this genome's matching genes.

- cis-2-Methylaconitate + H2O <=> Methylisocitrate in the cytosol. 2-Methylisocitrate Dehydratase (EC 4.2.1.99), encoded by camp:CFT03427_0977.
- Propionyl-CoA + Phosphate <=> Propionyl phosphate + CoA in the cytosol. PTAALT-RXN (EC 2.3.1.-, 2.3.1.222, 2.3.1.8), encoded by camp:CFT03427_0807.
- Propionate + ATP <=> ADP + Propionyl phosphate in the cytosol. ATP:propanoate phosphotransferase (EC 2.7.2.1, 2.7.2.15), encoded by camp:CFT03427_0806.
- 2-Oxopropanal + NADPH + H+ <=> Acetol + NADP in the cytosol. R02528 (EC 1.1.1.-), encoded by cfp:CR44_06375 or camp:CFT03427_0230.
- 1-Aminocyclopropane-1-carboxylate + H2O <=> NH3 + 2-Oxobutyrate in the cytosol. 1-Aminocyclopropane-1-Carboxylate Deaminase (EC 3.5.99.7, 4.1.99.4-), encoded by cfp:CR44_02655.

Genes: camp:CFT03427_0977, camp:CFT03427_0807, cfp:CR44_06375, camp:CFT03427_0230, cfp:CR44_02655, camp:CFT03427_0806